One subsystem of 2702.475 (emmamglass/bacterialvaginosis_interactions), a genome-scale metabolic model of Gardnerella vaginalis: 9 reactions and 6 genes.
The model file names no subsystems; reactions are grouped by the subsystem or pathway that their identifiers have in BiGG, VMH, KEGG or MetaCyc, so a group may be only a fragment of its pathway.
Gene identifiers with a prefix, such as gva:HMPREF0424_0313, appear to be sequence matches in KEGG and can belong to other species.

reaction | equation | compartment | EC | gene rule | PMID
Atp:(R)-5-Diphosphomevalonate Carboxy-Lyase (Adding Atp; Isopentenyl-Diphosphate-Forming) | 5-diphosphomevalonate + ATP -> Isopentenyldiphosphate + ADP + Phosphate + CO2 | cytosol | 4.1.1.33 | gva:HMPREF0424_0313 | -
Di-Trans,Poly-Cis-Decaprenyl-Diphosphate:Isopentenyl-Diphosphate | 7 Isopentenyldiphosphate + trans,trans,cis-Geranylgeranyl diphosphate -> 7 PPi + Bactoprenyl diphosphate + 7 H+ | cytosol | 2.5.1.31 | gva:HMPREF0424_0451 | -
(2E,6E)-farnesyl diphosphate synthase | Geranyldiphosphate + Isopentenyldiphosphate -> Farnesyldiphosphate + PPi + H+ | cytosol | 2.5.1.10 | gva:HMPREF0424_0690 | -
Trans,Trans-Farnesyl-Diphosphate:Isopentenyl-Diphosphate Farnesyltranstransferase | Isopentenyldiphosphate + Farnesyldiphosphate -> Geranylgeranyl diphosphate + PPi + H+ | cytosol | 2.5.1.29 | gva:HMPREF0424_0690 | -
(2E,6E)-farnesyl diphosphate synthetase | DMAPP + Isopentenyldiphosphate -> PPi + H+ + Geranyldiphosphate | cytosol | 2.5.1.1 | gva:HMPREF0424_0690 | -
Isopentenylpyrophosphate Isomerase | Isopentenyldiphosphate <-> DMAPP | cytosol | 5.3.3.2 | gva:HMPREF0424_0314 | -
Hydroxymethylglutaryl-Coa Reductase | Mevalonic acid + 2 NAD + CoA <-> 2 NADH + 2 H+ + HMG-CoA | cytosol | 1.1.1.88 | gva:HMPREF0424_0360 | -
(E)-4-hydroxy-3-methylbut-2-en-1-yl diphosphate reductase | 1-Hydroxy-2-methyl-2-butenyl 4-diphosphate + NADH + H+ -> H2O + NAD + DMAPP | cytosol | 1.17.1.2 | tfr:BR63_04245 | -
(E)-4-hydroxy-3-methylbut-2-en-1-yl diphosphate reductase | NADPH + H+ + 1-Hydroxy-2-methyl-2-butenyl 4-diphosphate -> H2O + NADP + Isopentenyldiphosphate | cytosol | 1.17.1.2 | tfr:BR63_04245 | -

Subsystem: Terpenoid backbone biosynthesis